AGORA2 Streptococcus agalactiae MRI Z1 035: Sulfur metabolism
Organism: Streptococcus agalactiae MRI Z1 035
5 reactions and 10 genes.

reaction | equation | compartment | EC | gene rule | PMID
ACOASL: S-Alkyl-L-cysteine S-oxide alkyl-sulfenate-lyase | S-Alkyl-L-cysteine S-oxide <-> 2-aminoacrylic acid + Alkyl sulfenate | cytosol | - | WP_000568321.1 or SAG0144_RS117755 | -
H2O2OR: thiol-containing-reductant:hydroperoxide oxidoreductase | 2 Aryl thiol + Hydroperoxide <-> H2O + alcohol + Oxidized thiol-containing reductant (R-S-S-R) | cytosol | - | ahpC [WP_000060538.1] | -
MESAAOR: 2-mercaptoethanesulfonate,acetoacetate:NADP+ oxidoreductase | Acetoacetate + Coenzyme M + NADP+ <-> CO2 + NADPH + 2-(2-Oxopropylthio)ethanesulfonate | cytosol | - | WP_000272353.1 | -
TRDRr: Thioredoxin reductase (EC 1.8.1.9) | H+ + NADPH + Oxidized thioredoxin <-> NADP+ + Reduced thioredoxin | cytosol | 1.8.1.9 | SAG0144_RS111965 or SAG0144_RS116370 | -
TSULST: Thiosulfate thiol sulfurtransferase | 2 Reduced glutathione + thiosulfate(2-) <-> Oxidized glutathione + Hydrogen sulfide + Sulfite | cytosol | - | WP_000863502.1 or WP_000173346.1 or SAG0144_RS118415 or WP_000639603.1 | -

Genes: WP_000568321.1, SAG0144_RS117755, ahpC, WP_000272353.1, SAG0144_RS111965, SAG0144_RS116370, WP_000863502.1, WP_000173346.1, SAG0144_RS118415, WP_000639603.1